One subsystem of AGORA2 Streptococcus salivarius M18, a genome-scale metabolic model of Streptococcus salivarius M18, version 2.01: 4 reactions and 4 genes.

reaction | equation | compartment | EC | gene rule | PMID
Dimethylallyltranstransferase | Dimethylallyl diphosphate + Isopentenyl diphosphate -> Geranyl diphosphate + Diphosphate | cytosol | 2.5.1.1 | unknown genes and SSALIVM18_RS05595 | -
Geranyltranstransferase | Geranyl diphosphate + Isopentenyl diphosphate -> Farnesyl diphosphate + Diphosphate | cytosol | 2.5.1.10 | unknown genes and SSALIVM18_RS05595 and unknown gene) or SSALIVM18_RS05595 | -
Farnesyltranstransferase (Trans, Trans, Cis-Geranylgeranyl Diphosphate-Generating) | Farnesyl diphosphate + Isopentenyl diphosphate -> Diphosphate + trans,trans,cis-Geranylgeranyl diphosphate | cytosol | 2.5.1.- | SSALIVM18_RS01055 | -
Squalene epoxidase (nad[c]) | H+ + NADH + O2 + squalene -> (S)-2,3-epoxysqualene + H2O + NAD+ | cytosol | - | WP_004182735.1 or WP_002887019.1 | -

Subsystem: Cholesterol metabolism